One subsystem of KBase model GCF_000319575.2, a genome-scale metabolic model of Spiribacter salinus M19-40: 10 reactions.
The model file names no subsystems; reactions are grouped by the subsystem or pathway that their identifiers have in BiGG, VMH, KEGG or MetaCyc, so a group may be only a fragment of its pathway.

1. LPS heptose kinase I (LPS core synthesis)
   ATP + heptosyl-heptosyl-kdo2-lipidA => ADP + 4 H+ + phospho-heptosyl-heptosyl-kdo2-lipidA  (cytosol)

2. heptosyltransferase III (LPS core synthesis)
   ADP-L-glycero-D-manno-heptose + phospho-heptosyl-heptosyl-kdo2-lipidA => ADP + heptosyl-phospho-heptosyl-heptosyl-kdo2-lipidA  (cytosol)

3. LPS heptose kinase II (LPS core synthesis)
   ATP + heptosyl-phospho-heptosyl-heptosyl-kdo2-lipidA => ADP + H+ + phospho-heptosyl-phospho-heptosyl-heptosyl-kdo2-lipidA  (cytosol)

4. 3-deoxy-D-manno-octulosonic acid transferase III (LPS core biosynthesis)
   CMP-KDO + phospho-heptosyl-phospho-heptosyl-heptosyl-kdo2-lipidA => CMP + H+ + kdo-phospho-heptosyl-phospho-heptosyl-heptosyl-kdo2-lipidA  (cytosol)

5. rhamnosyltransferase I (LPS core biosynthesis)
   4 H+ + dTDP-rhamnose + kdo-phospho-heptosyl-phospho-heptosyl-heptosyl-kdo2-lipidA => dTDP + inner core oligosaccharide lipid A  (cytosol)

6. glucosyltransferase I (LPS core synthesis)
   UDP-glucose + inner core oligosaccharide lipid A => UDP + 4 H+ + glucosyl-inner core oligosaccharide lipid A  (cytosol)

7. galactosyltransferase I (LPS core synthesis)
   UDP-glucose + glucosyl-inner core oligosaccharide lipid A => UDP + galactosyl-glucosyl-inner core oligosaccharide lipid A  (cytosol)

8. glucosyltransferase II (LPS core synthesis)
   UDP-glucose + galactosyl-glucosyl-inner core oligosaccharide lipid A => UDP + glucosyl-galactosyl-glucosyl-inner core oligosaccharide lipid A  (cytosol)

9. glucosyltransferase III (LPS core synthesis)
   UDP-glucose + glucosyl-galactosyl-glucosyl-inner core oligosaccharide lipid A => UDP + glucosyl-glucosyl-galactosyl-glucosyl-inner core oligosaccharide lipid A  (cytosol)

10. heptosyltransferase IV (LPS core synthesis)
   ADP-L-glycero-D-manno-heptose + glucosyl-glucosyl-galactosyl-glucosyl-inner core oligosaccharide lipid A => ADP + core oligosaccharide lipid A  (cytosol)

Subsystem: Lipopolysaccharide Biosynthesis / Recycling